Vitamin A metabolism in Escherichia coli EC1869
Subsystem of AGORA2 Escherichia coli EC1869, a genome-scale metabolic model of Escherichia coli EC1869, version 2.01. It holds 4 reactions and 10 genes.

1. Retinol Dehydrogenase (All-Trans) (RDH1), EC 1.1.1.1, 1.1.1.105
   NAD+ + All-trans-Retinol ⇌ H+ + NADH + All-trans-Retinal  (cytosol)
   Genes: ECEC1869_RS23000 or WP_000737331.1 or ECEC1869_RS15645 or ECEC1869_RS00445 or ECEC1869_RS16940 or ECEC1869_RS04095
   Rhea 21287; KEGG R02124; MetaNetX MNXR103439

2. Retinol Isomerase (11-Cis) (RETI1), EC 5.2.1.7
   All-trans-Retinol ⇌ 11-cis-retinol  (cytosol)
   Genes: WP_001216325.1
   MetaNetX MNXR104002

3. Long-Chain-Alcohol O-Fatty-Acyltransferase (HMR_6671), EC 2.3.1.75, 2.3.1.76, 2.3.1.135
   Palmitoyl-CoA (n-C16:0CoA) + 11-cis-retinol ⇌ 11-Cis-Retinyl-Palmitate + CoA  (cytosol)
   Genes: WP_000086716.1 or WP_000582946.1 or ECEC1869_RS10605
   KEGG R08381

4. Acyl-CoA:retinol O-acyltransferase (RTNLAT)
   Acyl coenzyme A + All-trans-Retinol ⇌ Retinyl Ester + CoA + H+  (cytosol)
   Genes: ECEC1869_RS10605 or WP_000582946.1 or WP_000086716.1

Genes: WP_000086716.1, WP_000582946.1, ECEC1869_RS10605, ECEC1869_RS23000, WP_000737331.1, ECEC1869_RS15645, ECEC1869_RS00445, ECEC1869_RS16940, ECEC1869_RS04095, WP_001216325.1